One subsystem of Lactobacillus plantarum strain NI326 (Tjmoutinho/Lactobacillus), a genome-scale metabolic model of Lactiplantibacillus plantarum: 16 reactions and 15 genes.
The model file names no subsystems; reactions are grouped by the subsystem or pathway that their identifiers have in BiGG, VMH, KEGG or MetaCyc, so a group may be only a fragment of its pathway.

- ATP + Shikimate ⇌ ADP + H+ + 3-phosphoshikimate in the cytosol. ATP:shikimate 3-phosphotransferase (EC 2.7.1.71), encoded by 1590_._593_._peg_._1752.
- Phosphoenolpyruvate + 3-phosphoshikimate → Phosphate + 5-O--1-Carboxyvinyl-3-phosphoshikimate in the cytosol. Phosphoenolpyruvate:3-phosphoshikimate 5-O-(1-carboxyvinyl)-transferase (EC 2.5.1.19), no gene assigned.
- 5-O--1-Carboxyvinyl-3-phosphoshikimate → Phosphate + Chorismate in the cytosol. 5-O-(1-Carboxyvinyl)-3-phosphoshikimate phosphate-lyase (chorismate-forming) (EC 4.2.3.5), encoded by 1590_._593_._peg_._1756.
- L-Glutamine + Chorismate → Pyruvate + L-Glutamate + H+ + Anthranilate in the cytosol. Chorismate pyruvate-lyase (amino-accepting) (EC 4.1.3.27), encoded by 1590_._593_._peg_._1429.
- Anthranilate + PRPP → PPi + H+ + N-5-phosphoribosyl-anthranilate in the cytosol. N-(5-Phospho-D-ribosyl)anthranilate:pyrophosphate phosphoribosyl-transferase (EC 2.4.2.18), encoded by 1590_._593_._peg_._1431.
- N-5-phosphoribosyl-anthranilate ⇌ 1-(2-carboxyphenylamino)-1-deoxyribulose 5-phosphate in the cytosol. N-(5-Phospho-beta-D-ribosyl)anthranilate ketol-isomerase (EC 5.3.1.24), encoded by 1590_._593_._peg_._1433.
- H+ + 1-(2-carboxyphenylamino)-1-deoxyribulose 5-phosphate → H2O + CO2 + Indoleglycerol phosphate in the cytosol. 1-(2-Carboxyphenylamino)-1-deoxy-D-ribulose-5-phosphate carboxy-lyase(cyclizing) (EC 4.1.1.48), encoded by 1590_._593_._peg_._1432.
- Indoleglycerol phosphate ⇌ Glyceraldehyde3-phosphate + indol in the cytosol. (1S,2R)-1-C-(indol-3-yl)glycerol 3-phosphate D-glyceraldehyde-3-phosphate-lyase (EC 4.1.2.8, 4.2.1.20), encoded by 1590_._593_._peg_._1434 and 1590_._593_._peg_._1435.
- L-Serine + indol → H2O + L-Tryptophan in the cytosol. L-serine hydro-lyase (adding indole; L-tryptophan-forming) (EC 4.2.1.122, 4.2.1.20), encoded by 1590_._593_._peg_._1434 and 1590_._593_._peg_._1435.
- NH3 + Chorismate → H2O + Pyruvate + H+ + Anthranilate in the cytosol. chorismate pyruvate-lyase (amino-accepting; anthranilate-forming) (EC 4.1.3.27), encoded by 1590_._593_._peg_._1429.
- NAD + Prephenate → NADH + CO2 + p-hydroxyphenylpyruvate in the cytosol. Prephenate:NAD+ oxidoreductase(decarboxylating) (EC 1.3.1.12), encoded by 1590_._593_._peg_._1753.
- NADP + Prephenate → NADPH + CO2 + p-hydroxyphenylpyruvate in the cytosol. Prephenate:NADP+ oxidoreductase(decarboxylating) (EC 1.3.1.13), encoded by 1590_._593_._peg_._1753.
- NADP + Shikimate ⇌ NADPH + H+ + 3-Dehydroshikimate in the cytosol. Shikimate:NADP+ 3-oxidoreductase (EC 1.1.1.25, 1.1.1.282), encoded by 1590_._593_._peg_._2866 or 1590_._593_._peg_._2869 or 1590_._593_._peg_._2870.
- H2O + Phosphoenolpyruvate + D-Erythrose4-phosphate → Phosphate + DAHP in the cytosol. Phosphoenolpyruvate:D-erythrose-4-phosphate C-(1-carboxyvinyl)transferase (phosphate hydrolysing, 2-carboxy-2-oxoethyl-forming) (EC 2.5.1.54, 4.1.2.15), encoded by 1590_._593_._peg_._913.
- DAHP → Phosphate + 5-Dehydroquinate in the cytosol. 2-Dehydro-3-deoxy-D-arabino-heptonate 7-phosphate phosphate-lyase (cyclyzing) (EC 4.2.3.4), encoded by 1590_._593_._peg_._914.
- 5-Dehydroquinate → H2O + 3-Dehydroshikimate in the cytosol. 3-Dehydroquinate hydro-lyase (EC 4.2.1.10), encoded by 1590_._593_._peg_._2865.

Subsystem: Phenylalanine, tyrosine and tryptophan biosynthesis